A KEGG organism pathway
Organism: Burkholderia pseudomallei MSHR146 (Prokaryotes > Bacteria > Betaproteobacteria > Burkholderia)
The steps and any description are KEGG's general ones. This genome's genes are matched to them by orthology.

Reactions
UDP-glucose => UDP-glucuronate. UDP-glucose + H2O + 2 NAD+ <=> UDP-glucuronate + 2 NADH + 2 H+ (R00286, EC 1.1.1.22). Catalysed by UDPglucose 6-dehydrogenase: BBN_920, BBN_5296.
L-Gulonate <=> L-Gulono-1,4-lactone. L-Gulono-1,4-lactone + H2O <=> L-Gulonate (R02933, EC 3.1.1.17). Catalysed by gluconolactonase: BBN_5891.
L-Galactose => L-Galactono-1,4-lactone. L-Galactose + NAD+ <=> L-Galactono-1,4-lactone + NADH + H+ (R07675, EC 1.1.1.122). Catalysed by D-threo-aldose 1-dehydrogenase: pld1 (BBN_4189).
D-Glucuronolactone <=> D-Glucarate. D-Glucuronolactone + NAD+ + 2 H2O <=> D-Glucarate + NADH + H+ (R02957, EC 1.2.1.3). Catalysed by aldehyde dehydrogenase (NAD+): BBN_1545, BBN_2551.
2,5-Dioxopentanoate <=> 2-Oxoglutarate. 2,5-Dioxopentanoate + NADP+ + H2O <=> 2-Oxoglutarate + NADPH + H+ (R00264, EC 1.2.1.26, 1.2.1.3). Catalysed by aldehyde dehydrogenase (NAD+): BBN_1545, BBN_2551; 2,5-dioxopentanoate dehydrogenase: BBN_3725, BBN_5890.
5-Dehydro-4-deoxy-D-glucarate <=> 2-Hydroxy-3-oxopropanoate + Pyruvate. 5-Dehydro-4-deoxy-D-glucarate <=> Pyruvate + 2-Hydroxy-3-oxopropanoate (R02754, EC 4.1.2.20). Catalysed by 2-dehydro-3-deoxyglucarate aldolase: garL (BBN_3374).
2-Hydroxy-3-oxopropanoate + Pyruvate <=> 2-Dehydro-3-deoxy-D-glucarate (R03277, EC 4.1.2.20). Catalysed by 2-dehydro-3-deoxyglucarate aldolase: garL.
L-Arabinono-1,4-lactone <=> L-Arabinonate. L-Arabinono-1,4-lactone + H2O <=> L-Arabinonate (R02526, EC 3.1.1.15). Catalysed by L-arabinonolactonase: BBN_4228.

Name of this pathway: Ascorbate and aldarate metabolism - Burkholderia pseudomallei MSHR146
KEGG pathway bpsu00053
Class: Metabolism > Carbohydrate metabolism
